Ubiquinone and other terpenoid-quinone biosynthesis in Yarrowia lipolytica
Subsystem of Genome-scale model of Yarrowia lipolytica W29 (Wheeldon-Lab/iyali26_gem), a genome-scale metabolic model of Yarrowia lipolytica. It holds 10 reactions and 10 genes.

1. 3-hexaprenyl-4,5-dihydroxybenzoate hydroxylase
   3-hexaprenyl-4-hydroxybenzoic acid + 0.5 oxygen => 3-hexaprenyl-4,5-dihydroxybenzoic acid + H+_p+1  (cytoplasm)

2. CAAX farnesyltransferase, EC 2.5.1.39, 2.5.1.58, 2.5.1.59
   4-hydroxybenzoate + nonaprenyl diphosphate <=> 2 H+_p+1 + diphosphate + nonaprenyl 4-hydroxybenzoate  (cytoplasm)
   Genes: YALI1_D17983g and YALI1_B21088g

3. S-adenosyl-L-methionine:3-hexaprenyl-4,5-dihydroxylate O-methyltransferase, EC 2.1.1.114, 1.14.15.45, 1.14.15.46, 1.14.99.60, 2.1.1.-, 2.1.1.201, 2.1.1.64
   S-adenosyl-L-methionine + 3-hexaprenyl-4,5-dihydroxybenzoic acid => H+_p+1 + S-adenosyl-L-homocysteine + 3-hexaprenyl-4-hydroxy-5-methoxybenzoic acid  (mitochondria)
   Genes: YALI1_F34625g and YALI1_B20527g and YALI1_A08781g and YALI1_F34675g and YALI1_C25352g and YALI1_B20835g and YALI1_E18269g
   Rhea 14121, 14122; KEGG R04711; MetaNetX MNXR190436

4. 3-hexaprenyl-4-hydroxy-5-methoxybenzoate decarboxylase
   H+_p+1 + 3-hexaprenyl-4-hydroxy-5-methoxybenzoic acid => CO2 + 2-hexaprenyl-6-methoxyphenol  (mitochondria)

5. 2-hexaprenyl-6-methoxyphenol monooxygenase, EC 1.14.13.-, 1.14.15.45, 1.14.15.46, 1.14.99.60, 2.1.1.-, 2.1.1.114, 2.1.1.201, 2.1.1.64
   2-hexaprenyl-6-methoxyphenol + oxygen => H2O + 2-hexaprenyl-6-methoxy-1,4-benzoquinone  (mitochondria)
   Genes: YALI1_F34625g and YALI1_B20527g and YALI1_A08781g and YALI1_F34675g and YALI1_C25352g and YALI1_B20835g and YALI1_E18269g

6. 2-hexaprenyl-6-methoxy-1,4-benzoquinone methyltransferase, EC 2.1.1.201, 1.14.15.45, 1.14.15.46, 1.14.99.60, 2.1.1.-, 2.1.1.114, 2.1.1.64
   2-hexaprenyl-6-methoxy-1,4-benzoquinone + S-adenosyl-L-methionine => H+_p+1 + 2-hexaprenyl-6-methoxy-3-methyl-1,4-benzoquinone + S-adenosyl-L-homocysteine  (mitochondria)
   Genes: YALI1_F34625g and YALI1_B20527g and YALI1_A08781g and YALI1_F34675g and YALI1_C25352g and YALI1_B20835g and YALI1_E18269g

7. 4-hydroxybenzoate formation, EC 3.1.2.23
   H2O + 4-hydroxybenzoyl-CoA + 3 H+_p+1 => CoA + 4-hydroxybenzoate  (mitochondria)
   MetaNetX MNXR152692

8. hydroxybenzoate octaprenyltransferase, EC 2.5.1.39
   4-hydroxybenzoate + hexaprenyl diphosphate => diphosphate + 3-hexaprenyl-4-hydroxybenzoic acid  (mitochondria)
   Genes: COBRAProtein434
   MetaNetX MNXR195450

9. hexaprenyldihydroxybenzoate methyltransferase, EC 2.1.1.114, 1.14.15.45, 1.14.15.46, 1.14.99.60, 2.1.1.-, 2.1.1.201, 2.1.1.64
   3 H+_p+1 + S-adenosyl-L-methionine + 2-hexaprenyl-5-hydroxy-6-methoxy-3-methyl-1,4-benzoquinone => S-adenosyl-L-homocysteine + ubiquinol-6  (mitochondria)
   Genes: YALI1_F34625g and YALI1_B20527g and YALI1_A08781g and YALI1_F34675g and YALI1_C25352g and YALI1_B20835g and YALI1_E18269g
   MetaNetX MNXR144574

10. quinone oxidoreductase, EC 1.14.13.-, 1.14.15.45, 1.14.15.46, 1.14.99.60, 2.1.1.-, 2.1.1.114, 2.1.1.201, 2.1.1.64
   H+_p+1 + NADH + 2-hexaprenyl-6-methoxy-3-methyl-1,4-benzoquinone + oxygen => H2O + NAD + 2-hexaprenyl-5-hydroxy-6-methoxy-3-methyl-1,4-benzoquinone  (mitochondria)
   Genes: YALI1_F34625g and YALI1_B20527g and YALI1_A08781g and YALI1_F34675g and YALI1_C25352g and YALI1_B20835g and YALI1_E18269g
   MetaNetX MNXR144902